One subsystem of EMBL GEMs Bacillus mycoides ATCC 6462, a genome-scale metabolic model of Bacillus mycoides ATCC 6462: 19 reactions and 16 genes.
The model file names no subsystems; reactions are grouped by the subsystem or pathway that their identifiers have in BiGG, VMH, KEGG or MetaCyc, so a group may be only a fragment of its pathway.

reaction | equation | compartment | EC | gene rule | PMID
3-hydroxyisobutyryl-CoA hydrolase | H2O + (S)-3-Hydroxyisobutyryl-CoA → CoA + H+ + 3-Hydroxy-2-methylpropanoate | cytosol | 3.1.2.4 | - | -
Acetolactate synthase | H+ + 2 Pyruvate → (S)-2-Acetolactate + CO2 | cytosol | 2.2.1.6 | WP_016119662.1 or (ilvN and WP_002168823.1) | -
Ketol-acid reductoisomerase (2,3-dihydroxy-3-methylbutanoate) | (R)-2,3-Dihydroxy-3-methylbutanoate + NADP+ ⇌ (S)-2-Acetolactate + H+ + NADPH | cytosol | 1.1.1.86 | WP_002126790.1 or ilvC | -
Acyl CoA dehydrogenase  isobutyryl CoA | O2 + 2 Isobutyryl-CoA → 2 H2O + 2 2-Methylprop-2-enoyl-CoA | cytosol | 1.3.99.2 | EXW63_RS01735 or WP_003190073.1 or WP_003192203.1 | -
Dihydroxy-acid dehydratase (2,3-dihydroxy-3-methylbutanoate) | (R)-2,3-Dihydroxy-3-methylbutanoate → 3-Methyl-2-oxobutanoate + H2O | cytosol | 4.2.1.9 | ilvD | -
2-isopropylmalate synthase | 3-Methyl-2-oxobutanoate + Acetyl-CoA + H2O → 3-Carboxy-3-hydroxy-4-methylpentanoate + CoA + H+ | cytosol | 2.3.3.13 | WP_033733850.1 | -
2-isopropylmalate hydratase | 2-Isopropylmaleate + H2O ⇌ 3-Carboxy-3-hydroxy-4-methylpentanoate | cytosol | 4.2.1.33 | WP_002011716.1 and WP_002126281.1 | -
Valine dehydrogenase | H2O + NAD+ + L-Valine ⇌ 3-Methyl-2-oxobutanoate + H+ + NADH + Ammonium | cytosol | 1.4.1.23, 1.4.1.9 | EXW63_RS20575 | -
Valine transaminase | 2-Oxoglutarate + L-Valine ⇌ 3-Methyl-2-oxobutanoate + L-Glutamate | cytosol | 2.6.1.6 | WP_002168658.1 | -
Isoleucine transaminase | 2-Oxoglutarate + L-Isoleucine ⇌ (S)-3-Methyl-2-oxopentanoate + L-Glutamate | cytosol | 2.6.1.42 | WP_002168658.1 | -
Leucine transaminase | 2-Oxoglutarate + L-Leucine ⇌ 4-Methyl-2-oxopentanoate + L-Glutamate | cytosol | 2.6.1.67 | WP_002168658.1 | -
L leucine dehydrogenase | H2O + L-Leucine + NAD+ ⇌ 4-Methyl-2-oxopentanoate + H+ + NADH + Ammonium | cytosol | 1.4.1.9 | EXW63_RS20575 | -
3-isopropylmalate dehydrogenase | 3-Carboxy-2-hydroxy-4-methylpentanoate + NAD+ → 3-Carboxy-4-methyl-2-oxopentanoate + H+ + NADH | cytosol | 1.1.1.85 | leuB | -
2-Oxo-4-methyl-3-carboxypentanoate decarboxylation | 3-Carboxy-4-methyl-2-oxopentanoate + H+ → 4-Methyl-2-oxopentanoate + CO2 | cytosol | 1.1.1.85 | leuB (can also be spontaneous) | -
3-isopropylmalate dehydratase | 3-Carboxy-2-hydroxy-4-methylpentanoate ⇌ 2-Isopropylmaleate + H2O | cytosol | 4.2.1.33 | WP_002011716.1 and WP_002126281.1 | -
L-threonine deaminase | L-Threonine → 2-Oxobutanoate + Ammonium | cytosol | 4.3.1.19 | ilvA | -
2-aceto-2-hydroxybutanoate synthase | 2-Oxobutanoate + H+ + Pyruvate → (S)-2-Aceto-2-hydroxybutanoate + CO2 | cytosol | 2.2.1.6 | WP_016119662.1 or (ilvN and WP_002168823.1) | -
Ketol-acid reductoisomerase (2-Acetolactate) | (S)-2-Aceto-2-hydroxybutanoate + H+ + NADPH ⇌ (R)-2,3-Dihydroxy-3-methylpentanoate + NADP+ | cytosol | 1.1.1.86 | WP_002126790.1 or ilvC | -
Dihydroxy-acid dehydratase (2,3-dihydroxy-3-methylpentanoate) | (R)-2,3-Dihydroxy-3-methylpentanoate → (S)-3-Methyl-2-oxopentanoate + H2O | cytosol | 4.2.1.9 | ilvD | -

Genes: WP_016119662.1, ilvN, WP_002168823.1, EXW63_RS01735, WP_003190073.1, WP_003192203.1, ilvD, WP_002168658.1, leuB, WP_002011716.1, WP_002126281.1, WP_033733850.1, WP_002126790.1, ilvC, EXW63_RS20575, ilvA

Subsystem: Valine, leucine, and isoleucine metabolism